One subsystem of Path2Models BMID000000140403, a genome-scale metabolic model of Clostridium sp. BNL1100: 13 reactions and 26 genes.
The model assigns no subsystems; reactions are grouped by the KEGG pathway of their KEGG reaction, so a group may be only a fragment of its pathway. Arrows are two-way because the pipeline did not curate directions.

reaction | equation | compartment | EC | gene rule | PMID
Phenylacetate:CoA ligase | diphosphate(3-) + AMP + phenylacetyl-CoA(4-) ⇌ CoA + ATP + phenylacetate | intracellular | 6.2.1.-, 6.2.1.30 | Clo1100_0865 or Clo1100_1093 or Clo1100_1748 or Clo1100_2077 or Clo1100_4038 | -
Phenylacetaldehyde:NAD+ oxidoreductase | H2O + phenylacetaldehyde + NAD(+) ⇌ 2 H(+) + NADH(2-) + phenylacetate | intracellular | 1.2.1.39, 1.2.1.5 | MetaCyc_GJVM_595_MONOMER | -
phenylpropanoate:NAD+ delta2-oxidoreductase | H(+) + NADH(2-) + (2E)-3-phenylprop-2-enoate ⇌ 3-phenylpropionate + NAD(+) | intracellular | 1.3.1.31 | Clo1100_3183 | -
(S)-3-hydroxyacyl-CoA:NAD+ oxidoreductase | H(+) + NADH(2-) + 3-oxoadipyl-CoA(5-) ⇌ 3-hydroxyadipyl-CoA + NAD(+) | intracellular | 1.1.1.157, 1.1.1.35 | Clo1100_0882 or MetaCyc_GJVM_880_MONOMER | -
acetaldehyde:NAD+ oxidoreductase (CoA-acetylating) | H(+) + NADH(2-) + acetyl-CoA(4-) ⇌ CoA + acetaldehyde + NAD(+) | intracellular | 1.2.1.10 | Clo1100_3852 or Clo1100_4002 or MetaCyc_GJVM_3998_MONOMER | -
4-hydroxy-2-oxopentanoate pyruvate-lyase (acetaldehyde-forming) | pyruvate + acetaldehyde ⇌ 4-hydroxy-2-oxopentanoate | intracellular | 4.1.3.39 | Clo1100_2806 | -
L-phenylalanine:NAD+ oxidoreductase (deaminating) | H2O + NAD(+) + L-phenylalanine ⇌ H(+) + NADH(2-) + NH4(+) + keto-phenylpyruvate | intracellular | 1.4.1.20, 1.4.1.9 | Clo1100_0411 or Clo1100_2310 | -
Phenylethylalcohol:NAD+ oxidoreductase | H(+) + NADH(2-) + phenylacetaldehyde ⇌ 2-phenylethanol + NAD(+) | intracellular | 1.1.1.1, 1.1.1.90 | MetaCyc_GJVM_2827_MONOMER or MetaCyc_GJVM_3008_MONOMER or MetaCyc_GJVM_3183_MONOMER or MetaCyc_GJVM_3847_MONOMER or MetaCyc_GJVM_3848_MONOMER or MetaCyc_GJVM_3915_MONOMER or MetaCyc_GJVM_3998_MONOMER | -
Phenethylamine:oxygen oxidoreductase (deaminating) | H2O + dioxygen + phenylethylamine ⇌ NH4(+) + hydrogen peroxide + phenylacetaldehyde | intracellular | 1.4.3.21, 1.4.3.22, 1.4.3.4, 1.4.3.6 | Clo1100_2102 or MetaCyc_GJVM_2100_MONOMER | -
L-Phenylalanine:oxygen oxidoreductase (deaminating) | H2O + dioxygen + L-phenylalanine ⇌ NH4(+) + keto-phenylpyruvate + hydrogen peroxide | intracellular | 1.4.3.2 | Clo1100_0411 or Clo1100_2310 | -
L-Phenylalanine:2-oxoglutarate aminotransferase | 2-oxoglutarate + L-phenylalanine ⇌ keto-phenylpyruvate + L-glutamate | intracellular | 2.6.1.1, 2.6.1.24, 2.6.1.42, 2.6.1.5, 2.6.1.57, 2.6.1.58, 2.6.1.60, 2.6.1.7, 2.6.1.9 | Clo1100_0411 or Clo1100_2310 or MetaCyc_GJVM_2308_MONOMER or MetaCyc_GJVM_2642_MONOMER or MetaCyc_GJVM_4033_MONOMER | -
L-phenylalanine:pyruvate aminotransferase | pyruvate + L-phenylalanine ⇌ keto-phenylpyruvate + L-alanine zwitterion | intracellular | 2.6.1.58 | Clo1100_0411 or Clo1100_2310 | -
L-phenylalanine carboxy-lyase (phenylethylamine-forming) | H(+) + L-phenylalanine ⇌ CO(2) + phenylethylamine | intracellular | 4.1.1.28, 4.1.1.53 | - | -

Subsystem: Phenylalanine metabolism